# Biosynthesis of siderophore group nonribosomal peptides - Mycobacterium intracellulare subsp. yongonense
KEGG pathway myo01053
Organism: Mycobacterium intracellulare subsp. yongonense (Prokaryotes > Bacteria > Actinomycetota > Mycobacterium)
Genes are placed on KEGG's reference pathway by orthology. The organism may not use every step.
Class: Metabolism > Metabolism of terpenoids and polyketides

Reactions:
Chorismate <=> Isochorismate (R01717, EC 5.4.4.2). Catalysed by isochorismate synthase: OEM_40510.
Isochorismate => Salicylate. Isochorismate <=> Salicylate + Pyruvate (R06602, EC 4.2.99.21). Catalysed by salicylate synthetase: OEM_16520.

Other genes on the map:
OEM_17760: 2,3-dihydroxybenzoate-AMP ligase [K04787; EC 6.3.2.-]
OEM_17770: MbtB protein [K04788]
OEM_17810: linear gramicidin synthetase subunit D [K04789]
OEM_28050: non-ribosomal peptide synthetase MbtE [K04789]
OEM_17790: erythronolide synthase, modules 1 and 2 [K04790]
OEM_28080: polyketide synthase MbtC [K04790]
OEM_17800: MbtD protein [K04791]
OEM_28090: polyketide synthase MbtD [K04791]
OEM_17820: putative sulfotransferase [K04792]
OEM_28040: non-ribosomal peptide synthetase MbtF [K04792]
OEM_17830: MbtG protein [K04793]
